Mergem of draft translated to metanetx (mergem v1.1.0) (natJimenez/eukaryo_methods): ubiquinol-9 biosynthesis (prokaryotic)
Organism: an organism or community that the file does not name
3 reactions and 4 genes.
The model file names no subsystems; reactions are grouped by the subsystem or pathway that their identifiers have in BiGG, VMH, KEGG or MetaCyc, so a group may be only a fragment of its pathway.

1. 3-demethylubiquinol 3-O-methyltransferase (MNXR115047)
   S-adenosyl-L-methionine + 3-demethylubiquinol-9 -> H+ + ubiquinol-9 + S-adenosyl-L-homocysteine  (cytosol)
   Genes: gp_EGV__NINE____TWO____THREE____FOUR____NINE______FOUR____SIX______ONE__ or gp_EGV__NINE____EIGHT____SEVEN____NINE____ONE______FOUR____SIX______ONE__

2. 4-hydroxybenzoate-nonaprenyl transferase (MNXR110956)
   all-trans-nonaprenyl diphosphate + 4-hydroxybenzoate -> 3-nonaprenyl-4-hydroxybenzoate + diphosphate  (cytosol)
   Genes: gp_EGV__NINE____EIGHT____NINE____ONE____THREE______FOUR____SIX______ONE__

3. RXN-9242 (MNXR122735)
   S-adenosyl-L-methionine + 2-methoxy-6-all trans-nonaprenyl-1,4-benzoquinol -> H+ + 6-methoxy-3-methyl-2-all-trans-nonaprenyl-1,4-benzoquinol + S-adenosyl-L-homocysteine  (cytosol)
   Genes: gp_EGW__ONE____ZERO____FIVE____EIGHT____NINE______FOUR____SIX______ONE__

Genes: gp_EGV__NINE____TWO____THREE____FOUR____NINE______FOUR____SIX______ONE__, gp_EGV__NINE____EIGHT____SEVEN____NINE____ONE______FOUR____SIX______ONE__, gp_EGV__NINE____EIGHT____NINE____ONE____THREE______FOUR____SIX______ONE__, gp_EGW__ONE____ZERO____FIVE____EIGHT____NINE______FOUR____SIX______ONE__